One subsystem of Lactobacillus rhamnosus strain Lrh19 (Tjmoutinho/Lactobacillus), a genome-scale metabolic model of Lacticaseibacillus rhamnosus: 7 reactions and 6 genes.
The model file names no subsystems; reactions are grouped by the subsystem or pathway that their identifiers have in BiGG, VMH, KEGG or MetaCyc, so a group may be only a fragment of its pathway.

reaction | equation | compartment | EC | gene rule | PMID
L-Tyrosine:2-oxoglutarate aminotransferase | 2-Oxoglutarate + L-Tyrosine <-> L-Glutamate + p-hydroxyphenylpyruvate | cytosol | 2.6.1.1, 2.6.1.5, 2.6.1.57 | (47715_._146_._peg_._2320 or 47715_._146_._peg_._856) or (47715_._146_._peg_._2814 or 47715_._146_._peg_._595) or (47715_._146_._peg_._2506 or 47715_._146_._peg_._2694) | -
S-adenosyl-L-methionine:3-(all-trans-octaprenyl)benzene-1,2-diol 2-O-methyltransferase | S-Adenosyl-L-methionine + 2-Octaprenyl-6-hydroxyphenol -> S-Adenosyl-homocysteine + H+ + 2-Octaprenyl-6-methoxyphenol | cytosol | 2.1.1.222 | - | -
rxn03397_c | S-Adenosyl-L-methionine + 2-Octaprenyl-6-methoxy-1,4-benzoquinone -> S-Adenosyl-homocysteine + H+ + 2-Octaprenyl-3-methyl-6-methoxy-1,4-benzoquinone | cytosol | 2.1.1.201 | - | -
2-Octaprenyl-3-methyl-6-methoxy-1,4-benzoquinone ,NADPH2:oxygen oxidoreductase | NADPH + O2 + H+ + 2-Octaprenyl-3-methyl-6-methoxy-1,4-benzoquinone -> H2O + NADP + 2-Octaprenyl-3-methyl-5-hydroxy-6-methoxy-1,4-benzoquinone | cytosol | 1.14.13.- | - | -
3-demethylubiquinone-9 3-o-methyltransferase | S-Adenosyl-L-methionine + 2-Octaprenyl-3-methyl-5-hydroxy-6-methoxy-1,4-benzoquinone -> S-Adenosyl-homocysteine + H+ + Ubiquinone-8 | cytosol | 2.1.1.64 | - | -
all-trans-octaprenyl-diphosphate:4-hydroxybenzoate 3-octaprenyltransferase | 4-Hydroxybenzoate + Farnesylfarnesylgeraniol -> PPi + H+ + 3-Octaprenyl-4-hydroxybenzoate | cytosol | 2.5.1.-, 2.5.1.39 | - | -
3-octaprenyl-4-hydroxybenzoate carboxy-lyase | H+ + 3-Octaprenyl-4-hydroxybenzoate -> CO2 + 2-Octaprenylphenol | cytosol | 4.1.1.- | - | -

Genes: 47715_._146_._peg_._2320, 47715_._146_._peg_._856, 47715_._146_._peg_._2814, 47715_._146_._peg_._595, 47715_._146_._peg_._2506, 47715_._146_._peg_._2694

Subsystem: Ubiquinone and other terpenoid-quinone biosynthesis